A KEGG organism pathway
Organism: Mycobacterium avium 104 (Prokaryotes > Bacteria > Actinomycetota > Mycobacterium) (part 1 of 2)
Genes are placed on KEGG's reference pathway by orthology. The organism may not use every step.

Reaction sequence 1
(1) Cob(II)yrinate a,c diamide => Adenosyl cobyrinate a,c diamide. 2 ATP + 2 Cob(II)yrinate a,c diamide + [Reduced NADPH---hemoprotein reductase] <=> 2 Triphosphate + 2 Adenosyl cobyrinate a,c diamide + [Oxidized NADPH---hemoprotein reductase] (R12184, EC 2.5.1.17). Catalysed by cob(I)alamin adenosyltransferase: MAV_1529; cob(I)alamin adenosyltransferase: cobO (MAV_3705).
(2) Adenosyl cobyrinate a,c diamide => Adenosyl cobyrinate hexaamide. Adenosyl cobyrinate a,c diamide + 4 L-Glutamine + 4 ATP + 4 H2O <=> Adenosyl cobyrinate hexaamide + 4 L-Glutamate + 4 Orthophosphate + 4 ADP (R05225, EC 6.3.5.10). Catalysed by adenosylcobyric acid synthase: cobQ (MAV_3720).
(3) Adenosyl cobyrinate hexaamide => Adenosyl cobinamide. ATP + Adenosyl cobyrinate hexaamide + (R)-1-Aminopropan-2-ol <=> ADP + Orthophosphate + Adenosyl cobinamide (R07302, EC 6.3.1.10). Catalysed by adenosylcobinamide-phosphate synthase: cobD (MAV_2205).
(4) Adenosyl cobinamide => Adenosyl cobinamide phosphate. Adenosyl cobinamide + ATP <=> Adenosyl cobinamide phosphate + ADP (R05221, EC 2.7.1.156). Catalysed by adenosylcobinamide kinase / adenosylcobinamide-phosphate guanylyltransferase: cobU (MAV_2284). Alternatively: Adenosyl cobinamide + GTP <=> Adenosyl cobinamide phosphate + GDP (R06558, EC 2.7.1.156). Catalysed by adenosylcobinamide kinase / adenosylcobinamide-phosphate guanylyltransferase: cobU.
Alternative to steps 3-4: Adenosyl cobyrinate hexaamide => Adenosyl cobinamide phosphate. Adenosyl cobyrinate hexaamide + D-1-Aminopropan-2-ol O-phosphate + ATP <=> Adenosyl cobinamide phosphate + ADP + Orthophosphate (R06529, EC 6.3.1.10). Catalysed by adenosylcobinamide-phosphate synthase: cobD.
(5) Adenosyl cobinamide phosphate => Adenosine-GDP-cobinamide. Adenosyl cobinamide phosphate + GTP <=> Adenosine-GDP-cobinamide + Diphosphate (R05222, EC 2.7.7.62). Catalysed by adenosylcobinamide kinase / adenosylcobinamide-phosphate guanylyltransferase: cobU.
(6) New starting compound: Dimethylbenzimidazole => N1-(5-Phospho-alpha-D-ribosyl)-5,6-dimethylbenzimidazole. Nicotinate D-ribonucleotide + Dimethylbenzimidazole <=> Nicotinate + N1-(5-Phospho-alpha-D-ribosyl)-5,6-dimethylbenzimidazole + H+ (R04148, EC 2.4.2.21). Catalysed by nicotinate-nucleotide--dimethylbenzimidazole phosphoribosyltransferase: MAV_2283.
(7) N1-(5-Phospho-alpha-D-ribosyl)-5,6-dimethylbenzimidazole => alpha-Ribazole. N1-(5-Phospho-alpha-D-ribosyl)-5,6-dimethylbenzimidazole + H2O <=> alpha-Ribazole + Orthophosphate (R04594, EC 3.1.3.73). Catalysed by ribonuclease H / adenosylcobalamin/alpha-ribazole phosphatase: MAV_2211.
(8) Adenosine-GDP-cobinamide + alpha-Ribazole => Cobamide coenzyme. Cobamide coenzyme + GMP <=> Adenosine-GDP-cobinamide + alpha-Ribazole (R05223, EC 2.7.8.26). Catalysed by adenosylcobinamide-GDP ribazoletransferase: cobS (MAV_2282).

Reaction sequence 2
(1) L-Glutamyl-tRNA(Glu) => (S)-4-Amino-5-oxopentanoate. L-Glutamyl-tRNA(Glu) + NADPH + H+ <=> (S)-4-Amino-5-oxopentanoate + tRNA(Glu) + NADP+ (R04109, EC 1.2.1.70). Catalysed by glutamyl-tRNA reductase: hemA (MAV_4640).
(2) (S)-4-Amino-5-oxopentanoate => 5-Aminolevulinate. 5-Aminolevulinate <=> (S)-4-Amino-5-oxopentanoate (R02272, EC 5.4.3.8). Catalysed by glutamate-1-semialdehyde 2,1-aminomutase: hemL (MAV_4621).
(3) 5-Aminolevulinate => Porphobilinogen. 2 5-Aminolevulinate <=> Porphobilinogen + 2 H2O (R00036, EC 4.2.1.24). Catalysed by porphobilinogen synthase: hemB (MAV_4637).
(4) Porphobilinogen => Hydroxymethylbilane. 4 Porphobilinogen + H2O <=> Hydroxymethylbilane + 4 Ammonia (R00084, EC 2.5.1.61). Catalysed by hydroxymethylbilane synthase: hemC (MAV_4639).
(5) Hydroxymethylbilane => Uroporphyrinogen III. Hydroxymethylbilane <=> Uroporphyrinogen III + H2O (R03165, EC 4.2.1.75). Catalysed by uroporphyrinogen-III synthase: MAV_4900; uroporphyrinogen III methyltransferase / synthase: hemD (MAV_4638).
(6) Uroporphyrinogen III => Precorrin 2. 2 S-Adenosyl-L-methionine + Uroporphyrinogen III <=> 2 S-Adenosyl-L-homocysteine + Precorrin 2 (R03194, EC 2.1.1.107). Catalysed by uroporphyrin-III C-methyltransferase / precorrin-2 dehydrogenase / sirohydrochlorin ferrochelatase: cobA (MAV_3703); uroporphyrinogen III methyltransferase / synthase: hemD.
(7) Precorrin 2 => Sirohydrochlorin. Precorrin 2 + NAD+ <=> Sirohydrochlorin + NADH + H+ (R03947, EC 1.3.1.76). Catalysed by uroporphyrin-III C-methyltransferase / precorrin-2 dehydrogenase / sirohydrochlorin ferrochelatase: cobA.
(8) Sirohydrochlorin => Siroheme. Siroheme + 2 H+ <=> Fe2+ + Sirohydrochlorin (R02864, EC 4.99.1.4). Catalysed by uroporphyrin-III C-methyltransferase / precorrin-2 dehydrogenase / sirohydrochlorin ferrochelatase: cobA.

Reaction sequence 3
(1) UMP <=> UDP. ATP + UMP <=> ADP + UDP (R00158, EC 2.7.4.22). Catalysed by uridylate kinase: pyrH (MAV_3733).
(2) UDP <=> UTP. ATP + UDP <=> ADP + UTP (R00156, EC 2.7.4.6). Catalysed by nucleoside-diphosphate kinase: MAV_1727.
(3) UTP => CTP. ATP + UTP + Ammonia <=> ADP + Orthophosphate + CTP (R00571, EC 6.3.4.2). Catalysed by CTP synthase: pyrG (MAV_3072). Alternatively: ATP + UTP + L-Glutamine + H2O <=> ADP + Orthophosphate + CTP + L-Glutamate (R00573, EC 6.3.4.2). Catalysed by CTP synthase: pyrG.
(4) CTP <=> CDP. ATP + CDP <=> ADP + CTP (R00570, EC 2.7.4.6). Catalysed by nucleoside-diphosphate kinase: MAV_1727.

Reaction sequence 4
(1) L-Aspartate => Iminoaspartate. L-Aspartate + Oxygen <=> Iminoaspartate + Hydrogen peroxide (R00481, EC 1.4.3.16). Catalysed by L-aspartate oxidase: nadB (MAV_3190).
(2) Iminoaspartate => Quinolinate. Quinolinate + 2 H2O + Orthophosphate <=> Iminoaspartate + Glycerone phosphate (R04292, EC 2.5.1.72). Catalysed by quinolinate synthase: nadA (MAV_3191).
(3) Quinolinate => Nicotinate D-ribonucleotide. Nicotinate D-ribonucleotide + Diphosphate + CO2 <=> Quinolinate + 5-Phospho-alpha-D-ribose 1-diphosphate (R03348, EC 2.4.2.19). Catalysed by nicotinate-nucleotide pyrophosphorylase (carboxylating): nadC (MAV_3189).
(4) Nicotinate D-ribonucleotide => Deamino-NAD+. ATP + Nicotinate D-ribonucleotide <=> Diphosphate + Deamino-NAD+ (R03005, EC 2.7.7.18). Catalysed by nicotinate-nucleotide adenylyltransferase: nadD (MAV_1750).
(5) Deamino-NAD+ => NAD+. ATP + Deamino-NAD+ + L-Glutamine + H2O <=> AMP + Diphosphate + NAD+ + L-Glutamate (R00257, EC 6.3.5.1). Catalysed by NAD+ synthase (glutamine-hydrolysing): nadE (MAV_1737).

Reaction sequence 5
(1) L-Valine <=> 3-Methyl-2-oxobutanoic acid. L-Valine + 2-Oxoglutarate <=> 3-Methyl-2-oxobutanoic acid + L-Glutamate (R01214, EC 2.6.1.42). Catalysed by branched-chain amino acid aminotransferase: ilvE (MAV_2281).
(2) 3-Methyl-2-oxobutanoic acid => 2-Dehydropantoate. 5,10-Methylenetetrahydrofolate + 3-Methyl-2-oxobutanoic acid + H2O <=> Tetrahydrofolate + 2-Dehydropantoate (R01226, EC 2.1.2.11). Catalysed by 3-methyl-2-oxobutanoate hydroxymethyltransferase: panB (MAV_2239).
(3) 2-Dehydropantoate => (R)-Pantoate. (R)-Pantoate + NADP+ <=> 2-Dehydropantoate + NADPH + H+ (R02472, EC 1.1.1.169). Catalysed by 2-dehydropantoate 2-reductase: MAV_3448, panE (MAV_4625).
(4) New starting compound: L-Aspartate => beta-Alanine. L-Aspartate <=> beta-Alanine + CO2 (R00489, EC 4.1.1.11). Catalysed by aspartate 1-decarboxylase: panD (MAV_0552).
(5) (R)-Pantoate + beta-Alanine => Pantothenate. ATP + (R)-Pantoate + beta-Alanine <=> AMP + Diphosphate + Pantothenate (R02473, EC 6.3.2.1). Catalysed by pantoate--beta-alanine ligase: panC (MAV_0551).

Reaction sequence 6
(1) Pantothenate => D-4'-Phosphopantothenate. ATP + Pantothenate <=> ADP + D-4'-Phosphopantothenate (R03018, EC 2.7.1.33). Catalysed by type I pantothenate kinase: coaA (MAV_1214); type III pantothenate kinase: MAV_0553.
(2) D-4'-Phosphopantothenate => (R)-4'-Phosphopantothenoyl-L-cysteine. CTP + D-4'-Phosphopantothenate + L-Cysteine <=> CMP + Diphosphate + (R)-4'-Phosphopantothenoyl-L-cysteine (R04231, EC 6.3.2.5). Catalysed by phosphopantothenoylcysteine decarboxylase / phosphopantothenate---cysteine ligase: coaBC (MAV_3383).
(3) (R)-4'-Phosphopantothenoyl-L-cysteine => Pantetheine 4'-phosphate. (R)-4'-Phosphopantothenoyl-L-cysteine <=> Pantetheine 4'-phosphate + CO2 (R03269, EC 4.1.1.36). Catalysed by phosphopantothenoylcysteine decarboxylase / phosphopantothenate---cysteine ligase: coaBC.
(4) Pantetheine 4'-phosphate => Dephospho-CoA. ATP + Pantetheine 4'-phosphate <=> Diphosphate + Dephospho-CoA (R03035, EC 2.7.7.3). Catalysed by pantetheine-phosphate adenylyltransferase: coaD (MAV_3810).
(5) Dephospho-CoA => CoA. ATP + Dephospho-CoA <=> ADP + CoA (R00130, EC 2.7.1.24). Catalysed by dephospho-CoA kinase: MAV_3151.

Reaction sequence 7
(1) Pimeloyl-[acyl-carrier protein] => 8-Amino-7-oxononanoate. Pimeloyl-[acyl-carrier protein] + L-Alanine <=> 8-Amino-7-oxononanoate + Acyl-carrier protein + CO2 (R10124, EC 2.3.1.47). Catalysed by 8-amino-7-oxononanoate synthase: bioF (MAV_3205).
(2) New starting compound: Pimeloyl-CoA => 8-Amino-7-oxononanoate. Pimeloyl-CoA + L-Alanine <=> 8-Amino-7-oxononanoate + CoA + CO2 (R03210, EC 2.3.1.47). Catalysed by 8-amino-7-oxononanoate synthase: bioF.
(3) 8-Amino-7-oxononanoate => 7,8-Diaminononanoate. S-Adenosyl-L-methionine + 8-Amino-7-oxononanoate <=> S-Adenosyl-4-methylthio-2-oxobutanoate + 7,8-Diaminononanoate (R03231, EC 2.6.1.62). Catalysed by adenosylmethionine---8-amino-7-oxononanoate aminotransferase: bioA (MAV_3206).
(4) 7,8-Diaminononanoate => Dethiobiotin. ATP + 7,8-Diaminononanoate + CO2 <=> ADP + Orthophosphate + Dethiobiotin (R03182, EC 6.3.3.3). Catalysed by dethiobiotin synthetase: bioD (MAV_3204).
(5) Dethiobiotin => Biotin. Dethiobiotin + Sulfur donor + 2 S-Adenosyl-L-methionine + 2 e- + 2 H+ <=> Biotin + 2 L-Methionine + 2 5'-Deoxyadenosine (R01078, EC 2.8.1.6). Catalysed by biotin synthase: bioB (MAV_3196).

Reaction sequence 8
(1) IMP => N6-(1,2-Dicarboxyethyl)-AMP. GTP + IMP + L-Aspartate <=> GDP + Orthophosphate + N6-(1,2-Dicarboxyethyl)-AMP (R01135, EC 6.3.4.4). Catalysed by adenylosuccinate synthase: purA (MAV_4777).
(2) N6-(1,2-Dicarboxyethyl)-AMP => AMP. N6-(1,2-Dicarboxyethyl)-AMP <=> Fumarate + AMP (R01083, EC 4.3.2.2). Catalysed by adenylosuccinate lyase: purB (MAV_0722).
(3) AMP => ADP. ATP + AMP <=> 2 ADP (R00127, EC 2.7.4.3). Catalysed by adenylate kinase: MAV_4433.
(4) ADP => ATP. ATP + NDP <=> ADP + Nucleoside triphosphate (R00331, EC 2.7.4.6). Catalysed by nucleoside-diphosphate kinase: MAV_1727.

Reaction sequence 9
(1) Octanoyl-[acp] => [Lipoyl-carrier protein E2]-N6-octanoyl-L-lysine. Octanoyl-[acp] + Lipoyl-carrier protein E2 <=> [Lipoyl-carrier protein E2]-N6-octanoyl-L-lysine + Acyl-carrier protein (R12427, EC 2.3.1.181). Catalysed by lipoyl(octanoyl) transferase: lipB (MAV_2271).
(2) [Lipoyl-carrier protein E2]-N6-octanoyl-L-lysine => Enzyme N6-(dihydrolipoyl)lysine. [Lipoyl-carrier protein E2]-N6-octanoyl-L-lysine + [Fe-S] cluster scaffold protein carrying a [4Fe-4S]2+ cluster + 2 S-Adenosyl-L-methionine + 2 Reduced [2Fe-2S] ferredoxin + 8 H+ <=> Enzyme N6-(dihydrolipoyl)lysine + [Fe-S] cluster scaffold protein + 2 Hydrogen sulfide + 4 Fe2+ + 2 L-Methionine + 2 5'-Deoxyadenosine + 2 Oxidized [2Fe-2S] ferredoxin (R12423, EC 2.8.1.8). Catalysed by lipoyl synthase: lipA (MAV_2270).
(3) From the substrate of step 1: Octanoyl-[acp] => [Glycine cleavage system H]-N6-octanoyl-L-lysine. Octanoyl-[acp] + Glycine cleavage system H <=> [Glycine cleavage system H]-N6-octanoyl-L-lysine + Acyl-carrier protein (R12428, EC 2.3.1.181). Catalysed by lipoyl(octanoyl) transferase: lipB.
(4) [Glycine cleavage system H]-N6-octanoyl-L-lysine => Dihydrolipoylprotein. [Glycine cleavage system H]-N6-octanoyl-L-lysine + [Fe-S] cluster scaffold protein carrying a [4Fe-4S]2+ cluster + 2 S-Adenosyl-L-methionine + 2 Reduced [2Fe-2S] ferredoxin + 8 H+ <=> Dihydrolipoylprotein + [Fe-S] cluster scaffold protein + 2 Hydrogen sulfide + 4 Fe2+ + 2 L-Methionine + 2 5'-Deoxyadenosine + 2 Oxidized [2Fe-2S] ferredoxin (R12424, EC 2.8.1.8). Catalysed by lipoyl synthase: lipA.

Reaction sequence 10 (genes listed for only part of it)
(1) Uroporphyrinogen III => Precorrin 2. Reaction R03194 (cobA, hemD), as in step 6 of reaction sequence 2.
(2) Precorrin 2 => Precorrin 3A. S-Adenosyl-L-methionine + Precorrin 2 <=> S-Adenosyl-L-homocysteine + Precorrin 3A + H+ (R03948, EC 2.1.1.130). Catalysed by precorrin-2 C20-methyltransferase / precorrin-3B C17-methyltransferase: MAV_2430.
(3) Precorrin 3A => Precorrin 3B. Reaction R05217. No gene is listed for this step.
(4) Precorrin 3B => Precorrin 4. S-Adenosyl-L-methionine + Precorrin 3B <=> S-Adenosyl-L-homocysteine + Precorrin 4 (R05180, EC 2.1.1.131). Catalysed by precorrin-2 C20-methyltransferase / precorrin-3B C17-methyltransferase: MAV_2430.
(5) Precorrin 4 => Precorrin 5. S-Adenosyl-L-methionine + Precorrin 4 <=> S-Adenosyl-L-homocysteine + Precorrin 5 (R05181, EC 2.1.1.133). Catalysed by precorrin-4/cobalt-precorrin-4 C11-methyltransferase: cobM (MAV_2425).
(6) Precorrin 5 => Precorrin 6X. Precorrin 6X + Acetate + S-Adenosyl-L-homocysteine <=> Precorrin 5 + S-Adenosyl-L-methionine + H2O (R05219, EC 2.1.1.152). Catalysed by precorrin-6A synthase: cobF (MAV_1065).
(7) Precorrin 6X => Precorrin 6Y. Precorrin 6Y + NADP+ <=> Precorrin 6X + NADPH + H+ (R05150, EC 1.3.1.54). Catalysed by precorrin-6A/cobalt-precorrin-6A reductase: cobK (MAV_2427).
(8) Precorrin 6Y => Precorrin 8X. 2 S-Adenosyl-L-methionine + Precorrin 6Y <=> 2 S-Adenosyl-L-homocysteine + Precorrin 8X + CO2 (R05149, EC 2.1.1.132). Catalysed by precorrin-6B C5,15-methyltransferase / cobalt-precorrin-6B C5,C15-methyltransferase: cobL (MAV_2424).
(9) Precorrin 8X <=> Hydrogenobyrinate (R05177, EC 5.4.99.61). Catalysed by precorrin-8X/cobalt-precorrin-8 methylmutase: MAV_2431.
(10) Hydrogenobyrinate => Hydrogenobyrinate a,c diamide. Hydrogenobyrinate + 2 L-Glutamine + 2 ATP + 2 H2O <=> Hydrogenobyrinate a,c diamide + 2 Orthophosphate + 2 L-Glutamate + 2 ADP (R05224, EC 6.3.5.9). Catalysed by cobyrinic acid a,c-diamide synthase: cobB (MAV_3704).
(11) Hydrogenobyrinate a,c diamide => Cob(II)yrinate a,c diamide. Hydrogenobyrinate a,c diamide + Cobalt ion + ATP + H2O <=> Cob(II)yrinate a,c diamide + Orthophosphate + ADP + H+ (R05227, EC 6.6.1.2). Catalysed by cobaltochelatase CobN: cobN (MAV_2437).

Reaction sequence 11 (genes listed for only part of it)
(1) GTP => 2,5-Diamino-6-(5-phospho-D-ribosylamino)pyrimidin-4(3H)-one. GTP + 4 H2O <=> Formate + 2,5-Diamino-6-(5-phospho-D-ribosylamino)pyrimidin-4(3H)-one + 2 Orthophosphate (R00425, EC 3.5.4.25). Catalysed by 3,4-dihydroxy 2-butanone 4-phosphate synthase / GTP cyclohydrolase II: MAV_3365.
(2) 2,5-Diamino-6-(5-phospho-D-ribosylamino)pyrimidin-4(3H)-one => 5-Amino-6-(5'-phosphoribosylamino)uracil. 2,5-Diamino-6-(5-phospho-D-ribosylamino)pyrimidin-4(3H)-one + H2O <=> 5-Amino-6-(5'-phosphoribosylamino)uracil + Ammonia (R03459, EC 3.5.4.26). Catalysed by diaminohydroxyphosphoribosylaminopyrimidine deaminase / 5-amino-6-(5-phosphoribosylamino)uracil reductase: ribD (MAV_3368).
(3) 5-Amino-6-(5'-phosphoribosylamino)uracil => 5-Amino-6-(5'-phospho-D-ribitylamino)uracil. 5-Amino-6-(5'-phospho-D-ribitylamino)uracil + NADP+ <=> 5-Amino-6-(5'-phosphoribosylamino)uracil + NADPH + H+ (R03458, EC 1.1.1.193). Catalysed by diaminohydroxyphosphoribosylaminopyrimidine deaminase / 5-amino-6-(5-phosphoribosylamino)uracil reductase: ribD.
(4) 5-Amino-6-(5'-phospho-D-ribitylamino)uracil => 5-Amino-6-(1-D-ribitylamino)uracil. Reaction R07280. No gene is listed for this step.
(5) New starting compound: D-Ribulose 5-phosphate => L-3,4-Dihydroxybutan-2-one 4-phosphate. D-Ribulose 5-phosphate <=> L-3,4-Dihydroxybutan-2-one 4-phosphate + Formate (R07281, EC 4.1.99.12). Catalysed by 3,4-dihydroxy 2-butanone 4-phosphate synthase / GTP cyclohydrolase II: MAV_3365.
(6) 5-Amino-6-(1-D-ribitylamino)uracil + L-3,4-Dihydroxybutan-2-one 4-phosphate => 6,7-Dimethyl-8-(D-ribityl)lumazine. 5-Amino-6-(1-D-ribitylamino)uracil + L-3,4-Dihydroxybutan-2-one 4-phosphate <=> 6,7-Dimethyl-8-(D-ribityl)lumazine + 2 H2O + Orthophosphate (R04457, EC 2.5.1.78). Catalysed by 6,7-dimethyl-8-ribityllumazine synthase: ribE (MAV_3364).
(7) 6,7-Dimethyl-8-(D-ribityl)lumazine => Riboflavin. 2 6,7-Dimethyl-8-(D-ribityl)lumazine <=> Riboflavin + 5-Amino-6-(1-D-ribitylamino)uracil (R00066, EC 2.5.1.9). Catalysed by riboflavin synthase: ribE (MAV_3366).
(8) Riboflavin => FMN. ATP + Riboflavin <=> ADP + FMN (R00549, EC 2.7.1.26). Catalysed by riboflavin kinase / FMN adenylyltransferase: ribF (MAV_3678).
(9) FMN => FAD. ATP + FMN <=> Diphosphate + FAD (R00161, EC 2.7.7.2). Catalysed by riboflavin kinase / FMN adenylyltransferase: ribF.

Reaction sequence 12 (genes listed for only part of it)
(1) L-Glutamyl-tRNA(Glu) => (S)-4-Amino-5-oxopentanoate. Reaction R04109 (hemA), as in step 1 of reaction sequence 2.
(2) (S)-4-Amino-5-oxopentanoate => 5-Aminolevulinate. Reaction R02272 (hemL), as in step 2 of reaction sequence 2.
(3) 5-Aminolevulinate => Porphobilinogen. Reaction R00036 (hemB), as in step 3 of reaction sequence 2.
(4) Porphobilinogen => Hydroxymethylbilane. Reaction R00084 (hemC), as in step 4 of reaction sequence 2.
(5) Hydroxymethylbilane => Uroporphyrinogen III. Reaction R03165 (MAV_4900, hemD), as in step 5 of reaction sequence 2.
(6) Uroporphyrinogen III => Coproporphyrinogen III. Uroporphyrinogen III <=> Coproporphyrinogen III + 4 CO2 (R03197, EC 4.1.1.37). Catalysed by uroporphyrinogen decarboxylase: hemE (MAV_3573).
(7) Coproporphyrinogen III => Coproporphyrin III. Reaction R04178. No gene is listed for this step.
(8) Coproporphyrin III => Fe-coproporphyrin III. Fe-coproporphyrin III + 2 H+ <=> Coproporphyrin III + Fe2+ (R11329, EC 4.99.1.9). Catalysed by protoporphyrin/coproporphyrin ferrochelatase: hemH (MAV_3293).
(9) Fe-coproporphyrin III => Heme. Fe-coproporphyrin III + 2 Hydrogen peroxide <=> Heme + 2 CO2 + 4 H2O (R11522, EC 1.3.98.5). Catalysed by hydrogen peroxide-dependent heme synthase: MAV_3571.

Reaction sequence 13 (genes listed for only part of it)
(1) Chorismate <=> Isochorismate. Reaction R01717. No gene is listed for this step.
(2) Isochorismate => 2-Succinyl-5-enolpyruvyl-6-hydroxy-3-cyclohexene-1-carboxylate. Isochorismate + 2-Oxoglutarate <=> 2-Succinyl-5-enolpyruvyl-6-hydroxy-3-cyclohexene-1-carboxylate + CO2 (R08165, EC 2.2.1.9). Catalysed by 2-succinyl-5-enolpyruvyl-6-hydroxy-3-cyclohexene-1-carboxylate synthase: MAV_4588.
(3) 2-Succinyl-5-enolpyruvyl-6-hydroxy-3-cyclohexene-1-carboxylate => (1R,6R)-6-Hydroxy-2-succinylcyclohexa-2,4-diene-1-carboxylate. Reaction R08166. No gene is listed for this step.
(4) (1R,6R)-6-Hydroxy-2-succinylcyclohexa-2,4-diene-1-carboxylate => 2-Succinylbenzoate. 2-Succinylbenzoate + H2O <=> (1R,6R)-6-Hydroxy-2-succinylcyclohexa-2,4-diene-1-carboxylate (R04031, EC 4.2.1.113). Catalysed by o-succinylbenzoate synthase: MAV_4590.
(5) 2-Succinylbenzoate => 2-Succinylbenzoyl-CoA. ATP + 2-Succinylbenzoate + CoA <=> AMP + Diphosphate + 2-Succinylbenzoyl-CoA (R04030, EC 6.2.1.26). Catalysed by o-succinylbenzoate---CoA ligase: MAV_4602.
(6) 2-Succinylbenzoyl-CoA => 1,4-Dihydroxy-2-naphthoyl-CoA. 2-Succinylbenzoyl-CoA <=> 1,4-Dihydroxy-2-naphthoyl-CoA + H2O (R07263, EC 4.1.3.36). Catalysed by naphthoate synthase: menB (MAV_4596).

This pathway is Biosynthesis of cofactors - Mycobacterium avium 104.
KEGG pathway mav01240
Class: Pathway map
